Propanoate metabolism in an organism or community that the file does not name
Subsystem of SRR9205963.asm1 (Gibbons-Lab/2021_microbiome_course_data), a genome-scale metabolic model of an organism or community that the file does not name. It holds 4 reactions and 2 genes.
The model file names no subsystems; reactions are grouped by the subsystem or pathway that their identifiers have in BiGG, VMH, KEGG or MetaCyc, so a group may be only a fragment of its pathway.

1. Acetyl-CoA synthase (propionate), EC 6.2.1.17
   ATP + CoA + Propionate (n-C3:0) -> AMP + Propanoyl-CoA + Diphosphate  (cytosol)
   Genes: k141_63_53

2. PACPT_1
   CoA + Propionyladenylate <-> AMP + Propanoyl-CoA  (cytosol)
   Genes: k141_63_53

3. Propionyl-CoA carboxylase, EC 6.4.1.3
   ATP + Bicarbonate + Propanoyl-CoA -> ADP + H+ + (S)-Methylmalonyl-CoA + Phosphate  (cytosol)
   Genes: k141_39_104

4. APAT_1
   ATP + Propionate (n-C3:0) <-> Propionyladenylate + Diphosphate  (cytosol)
   Genes: k141_63_53

Genes: k141_63_53, k141_39_104